Yersinia_pestis_CO92_SEED_model (yw595/SEED): pyrimidine conversions
Organism: Yersinia pestis CO92
31 reactions and 19 genes.

1. 2',3'-Cyclic UMP 3'-nucleotidohydrolase, EC 3.1.4.16
   H2O + 2',3'-Cyclic UMP → 3'-UMP  (cytosol)
   Genes: peg.3505

2. ATP:CMP phosphotransferase, EC 2.7.4.14, 2.7.4.25
   ATP + CMP ⇌ ADP + CDP  (cytosol)
   Genes: peg.1500

3. ATP:nucleoside-diphosphate phosphatransferase, EC 2.7.4.6
   ATP + CDP ⇌ ADP + CTP  (cytosol)
   Genes: peg.2904

4. UTP:ammonia ligase(ADP-forming), EC 6.3.4.2
   ATP + NH3 + UTP ⇌ ADP + Phosphate + CTP + 2 H+  (cytosol)
   Genes: peg.3355

5. CTP aminohydrolase, EC 3.5.4.13
   H2O + CTP + H+ → NH3 + UTP  (cytosol)
   Genes: peg.1627

6. ATP:nucleoside-diphosphate phosphatransferase, EC 2.7.4.6
   ATP + UDP ⇌ ADP + UTP  (cytosol)
   Genes: peg.2904

7. UTP:ammonia ligase(ADP-forming), EC 6.3.4.2
   H2O + ATP + L-Glutamine + UTP → ADP + Phosphate + L-Glutamate + CTP + 2 H+  (cytosol)
   Genes: peg.3355

8. ATP:nucleoside-diphosphate phosphatransferase, EC 2.7.4.6
   ATP + IDP ⇌ ADP + ITP  (cytosol)
   Genes: peg.2904

9. 5-Methylcytosine aminohydrolase, EC 3.5.4.1
   H2O + H+ + 5-Methylcytosine → NH3 + Thymine  (cytosol)
   Genes: peg.334

10. Thymidine:orthophosphate deoxyribosyltransferase, EC 2.4.2.2, 2.4.2.4
   Phosphate + H+ + Thymidine ⇌ Thymine + deoxyribose-1-phosphate  (cytosol)
   Genes: peg.4108 and peg.4109

11. deoxyuridine:orthophosphate 2-deoxy-D-ribosyltransferase, EC 2.4.2.1
   Phosphate + H+ + Deoxyuridine ⇌ Uracil + deoxyribose-1-phosphate  (cytosol)
   Genes: peg.600

12. Uridine:orthophosphate ribosyltransferase, EC 2.4.2.3
   Phosphate + H+ + Uridine ⇌ Uracil + Ribose 1-phosphate  (cytosol)
   Genes: peg.3749

13. UMP:pyrophosphate phosphoribosyltransferase, EC 2.4.2.9
   Uracil + PRPP → PPi + UMP  (cytosol)
   Genes: peg.2853

14. Uridine 5'-monophosphate phosphohydrolase, EC 3.1.3.5
   H2O + UMP → Phosphate + H+ + Uridine  (cytosol)
   Genes: peg.4233 and peg.4234

15. 2'-Deoxycytidine 5'-monophosphate phosphohydrolase, EC 3.1.3.5
   H2O + dCMP → Phosphate + H+ + Deoxycytidine  (cytosol)
   Genes: peg.4233 and peg.4234

16. Deoxycytidine aminohydrolase, EC 3.5.4.5
   H2O + H+ + Deoxycytidine → NH3 + Deoxyuridine  (cytosol)
   Genes: peg.1614

17. ATP:deoxyuridine 5'-phosphotransferase, EC 2.7.1.21
   ATP + Deoxyuridine ⇌ ADP + dUMP  (cytosol)
   Genes: peg.2236

18. 5,10-Methylenetetrahydrofolate:dUMP C-methyltransferase, EC 2.1.1.45
   5-10-Methylenetetrahydrofolate + dUMP → dTMP + Dihydrofolate  (cytosol)
   Genes: peg.924

19. ATP:dTMP phosphotransferase, EC 2.7.4.9
   ATP + dTMP ⇌ ADP + dTDP  (cytosol)
   Genes: (peg.1702) or (peg.562)

20. ATP:nucleoside-diphosphate phosphatransferase, EC 2.7.4.6
   ATP + dTDP ⇌ ADP + TTP  (cytosol)
   Genes: peg.2904

21. ATP:thymidine 5'-phosphotransferase, EC 2.7.1.21
   ATP + Thymidine ⇌ ADP + dTMP  (cytosol)
   Genes: peg.2236

22. Thymidylate 5'-phosphohydrolase, EC 3.1.3.5
   H2O + dTMP → Phosphate + H+ + Thymidine  (cytosol)
   Genes: peg.4233 and peg.4234

23. ATP:nucleoside-diphosphate phosphatransferase, EC 2.7.4.6
   ATP + dUDP ⇌ ADP + dUTP  (cytosol)
   Genes: peg.2904

24. 2',3'-Cyclic CMP 3'-nucleotidohydrolase, EC 3.1.4.16
   H2O + 2',3'-Cyclic CMP → 3'-CMP  (cytosol)
   Genes: peg.3505

25. Cytosine aminohydrolase, EC 3.5.4.1
   H2O + H+ + Cytosine → NH3 + Uracil  (cytosol)
   Genes: peg.334

26. TRDR, EC 1.8.1.9
   NADPH + H+ + trdox ⇌ NADP + trdrd  (cytosol)
   Genes: peg.1483

27. ATP:CMP phosphotransferase, EC 2.7.4.14, 2.7.4.25
   ATP + dCMP ⇌ ADP + dCDP  (cytosol)
   Genes: peg.1500

28. ATP:nucleoside-diphosphate phosphatransferase, EC 2.7.4.6
   ATP + dCDP ⇌ ADP + dCTP  (cytosol)
   Genes: peg.2904

29. dCTP aminohydrolase, EC 3.5.4.13
   H2O + H+ + dCTP → NH3 + dUTP  (cytosol)
   Genes: peg.1627

30. Cytidine-5'-monophosphate phosphohydrolase, EC 3.1.3.5
   H2O + CMP → Phosphate + H+ + Cytidine  (cytosol)
   Genes: peg.4233 and peg.4234

31. Cytidine aminohydrolase, EC 3.5.4.5
   H2O + H+ + Cytidine → NH3 + Uridine  (cytosol)
   Genes: peg.1614

Genes: peg.4233, peg.4234, peg.1702, peg.562, peg.3505, peg.1500, peg.2904, peg.334, peg.924, peg.1614, peg.4108, peg.4109, peg.1627, peg.2236, peg.3749, peg.1483, peg.3355, peg.2853, peg.600